Phenylalanine metabolism in Saccharomyces cerevisiae
Subsystem of Saccharomyces cerevisiae-M-839.6428285154482 (SandraCastilloPriego/CarveFungi), a genome-scale metabolic model of Saccharomyces cerevisiae. It holds 6 reactions and 8 genes.
The model file names no subsystems; reactions are grouped by the subsystem or pathway that their identifiers have in BiGG, VMH, KEGG or MetaCyc, so a group may be only a fragment of its pathway.

1. L-Phenylalanine:2-oxoglutarate aminotransferase (2.6.1.1|2.6.1.5|2.6.1.9|2.6.1.57)
   L-glutamate + keto-phenylpyruvate <-> 2-oxoglutarate + L-phenylalanine zwitterion  (cytosol)
   Genes: NP_012150.1 or NP_011313.1 or NP_013127.2

2. L-phenylalanine ammonia-lyase (trans-cinnamate-forming) (4.3.1.24|4.3.1.25)
   L-phenylalanine zwitterion -> trans-cinnamate(1-) + ammonium  (cytosol)

3. trans-cinnamate beta-oxidation, three-step reaction (addition of water, oxidation, cleavage) (4.2.1.17|1.1.1.35|2.3.1.169
   trans-cinnamate(1-) + 2 water + NAD(1-) -> acetate + benzoate(1-) + 2 H+ + NADH(2-)  (cytosol)
   Genes: NP_012106.1

4. benzoate.NADPH:oxygen oxidoreductase (2-hydroxylating) (1.14.13.-)
   benzoate(1-) + H+ + NADPH(4-) + dioxygen -> water + NADP(3-) + salicylate  (cytosol)

5. L-Phenylalanine:2-oxoglutarate aminotransferase (2.6.1.1|2.6.1.5|2.6.1.9|2.6.1.57)
   L-glutamate + keto-phenylpyruvate <-> 2-oxoglutarate + L-phenylalanine zwitterion  (mitochondrion)
   Genes: NP_013243.1 or NP_012816.1

6. D-phenylalanine N-acetyltransferase, EC 2.3.1.36
   acetyl-CoA(4-) + D-phenylalanine <-> coenzyme A(4-) + N-acetyl-D-phenylalanine  (cytosol)
   Genes: NP_015519.1 or NP_010848.1

Genes: NP_012150.1, NP_011313.1, NP_013127.2, NP_013243.1, NP_012816.1, NP_012106.1, NP_015519.1, NP_010848.1